A KEGG organism pathway
Organism: Yoonia rhodophyticola (Prokaryotes > Bacteria > Alphaproteobacteria > Yoonia)
The steps and any description are KEGG's general ones. This genome's genes are matched to them by orthology.
Only part of this genome's gene assignments is listed here. (part 2 of 5)

## Reaction sequence 12
6. Fumarate <=> (S)-Malate. (S)-Malate <=> Fumarate + H2O (R01082, EC 4.2.1.2). Catalysed by fumarate hydratase, class II: fumC (AABB31_16850).
7. (S)-Malate <=> Oxaloacetate. (S)-Malate + NAD+ <=> Oxaloacetate + NADH + H+ (R00342, EC 1.1.1.37). Catalysed by malate dehydrogenase: mdh (AABB31_20780).

## Reaction sequence 13 (genes listed for only part of it)
1. L-Aspartate <=> 4-Phospho-L-aspartate. Reaction R00480.
2. 4-Phospho-L-aspartate <=> L-Aspartate 4-semialdehyde. Reaction R02291.
3. L-Aspartate 4-semialdehyde <=> (2S,4S)-4-Hydroxy-2,3,4,5-tetrahydrodipicolinate. Reaction R10147.
4. (2S,4S)-4-Hydroxy-2,3,4,5-tetrahydrodipicolinate <=> 2,3,4,5-Tetrahydrodipicolinate. 2,3,4,5-Tetrahydrodipicolinate + NAD+ + H2O <=> (2S,4S)-4-Hydroxy-2,3,4,5-tetrahydrodipicolinate + NADH + H+ (R04198, EC 1.17.1.8). Catalysed by 4-hydroxy-tetrahydrodipicolinate reductase: dapB (AABB31_06710). Alternatively: 2,3,4,5-Tetrahydrodipicolinate + NADP+ + H2O <=> (2S,4S)-4-Hydroxy-2,3,4,5-tetrahydrodipicolinate + NADPH + H+ (R04199, EC 1.17.1.8). Catalysed by 4-hydroxy-tetrahydrodipicolinate reductase: dapB.
5. 2,3,4,5-Tetrahydrodipicolinate <=> N-Succinyl-2-L-amino-6-oxoheptanedioate. Succinyl-CoA + 2,3,4,5-Tetrahydrodipicolinate + H2O <=> CoA + N-Succinyl-2-L-amino-6-oxoheptanedioate (R04365, EC 2.3.1.117). Catalysed by 2,3,4,5-tetrahydropyridine-2,6-dicarboxylate N-succinyltransferase: dapD (AABB31_21075).
6. N-Succinyl-2-L-amino-6-oxoheptanedioate <=> N-Succinyl-LL-2,6-diaminoheptanedioate. N-Succinyl-LL-2,6-diaminoheptanedioate + 2-Oxoglutarate <=> N-Succinyl-2-L-amino-6-oxoheptanedioate + L-Glutamate (R04475, EC 2.6.1.17). Catalysed by acetylornithine/N-succinyldiaminopimelate aminotransferase: AABB31_18870.
7. N-Succinyl-LL-2,6-diaminoheptanedioate <=> LL-2,6-Diaminoheptanedioate. Reaction R02734.
8. LL-2,6-Diaminoheptanedioate <=> meso-2,6-Diaminoheptanedioate (R02735, EC 5.1.1.7). Catalysed by diaminopimelate epimerase: dapF (AABB31_02995).
9. meso-2,6-Diaminoheptanedioate <=> L-Lysine. Reaction R00451.

## Reaction sequence 14 (genes listed for only part of it)
1. Phosphoenolpyruvate + D-Erythrose 4-phosphate <=> 2-Dehydro-3-deoxy-D-arabino-heptonate 7-phosphate. Reaction R01826.
2. 2-Dehydro-3-deoxy-D-arabino-heptonate 7-phosphate <=> 3-Dehydroquinate. 2-Dehydro-3-deoxy-D-arabino-heptonate 7-phosphate <=> 3-Dehydroquinate + Orthophosphate (R03083, EC 4.2.3.4). Catalysed by 3-dehydroquinate synthase: aroB (AABB31_15965).
3. 3-Dehydroquinate <=> 3-Dehydroshikimate. 3-Dehydroquinate <=> 3-Dehydroshikimate + H2O (R03084, EC 4.2.1.10). Catalysed by 3-dehydroquinate dehydratase II: aroQ (AABB31_15320).
4. 3-Dehydroshikimate <=> Shikimate. Reaction R02413.
5. Shikimate <=> Shikimate 3-phosphate. Reaction R02412.
6. Shikimate 3-phosphate <=> 5-O-(1-Carboxyvinyl)-3-phosphoshikimate. Phosphoenolpyruvate + Shikimate 3-phosphate <=> Orthophosphate + 5-O-(1-Carboxyvinyl)-3-phosphoshikimate (R03460, EC 2.5.1.19). Catalysed by 3-phosphoshikimate 1-carboxyvinyltransferase: aroA (AABB31_19385).
7. 5-O-(1-Carboxyvinyl)-3-phosphoshikimate <=> Chorismate. 5-O-(1-Carboxyvinyl)-3-phosphoshikimate <=> Chorismate + Orthophosphate (R01714, EC 4.2.3.5). Catalysed by chorismate synthase: aroC (AABB31_02935).

## Reaction sequence 15 (genes listed for only part of it)
1. Chorismate <=> Anthranilate. Chorismate + Ammonia <=> Anthranilate + Pyruvate + H2O (R00985, EC 4.1.3.27). Catalysed by anthranilate synthase component I: trpE (AABB31_16350); anthranilate synthase component II: AABB31_16360. Alternatively: Chorismate + L-Glutamine <=> Anthranilate + Pyruvate + L-Glutamate (R00986, EC 4.1.3.27). Catalysed by anthranilate synthase component I: trpE; anthranilate synthase component II: AABB31_16360.
2. Anthranilate <=> N-(5-Phospho-D-ribosyl)anthranilate. Reaction R01073.
3. N-(5-Phospho-D-ribosyl)anthranilate <=> 1-(2-Carboxyphenylamino)-1-deoxy-D-ribulose 5-phosphate. Reaction R03509.
4. 1-(2-Carboxyphenylamino)-1-deoxy-D-ribulose 5-phosphate <=> Indoleglycerol phosphate. 1-(2-Carboxyphenylamino)-1-deoxy-D-ribulose 5-phosphate <=> Indoleglycerol phosphate + CO2 + H2O (R03508, EC 4.1.1.48). Catalysed by indole-3-glycerol phosphate synthase: trpC (AABB31_16380).
5. Indoleglycerol phosphate <=> L-Tryptophan. L-Serine + Indoleglycerol phosphate <=> L-Tryptophan + D-Glyceraldehyde 3-phosphate + H2O (R02722, EC 4.2.1.20). Catalysed by tryptophan synthase alpha chain: trpA (AABB31_19265).

## Reaction sequence 16 (genes listed for only part of it)
1. L-Glutamate <=> N-Acetyl-L-glutamate. Reaction R00259.
2. N-Acetyl-L-glutamate <=> N-Acetyl-L-glutamate 5-phosphate. ATP + N-Acetyl-L-glutamate <=> ADP + N-Acetyl-L-glutamate 5-phosphate (R02649, EC 2.7.2.8). Catalysed by acetylglutamate kinase: argB (AABB31_02440).
3. N-Acetyl-L-glutamate 5-phosphate <=> N-Acetyl-L-glutamate 5-semialdehyde. N-Acetyl-L-glutamate 5-semialdehyde + Orthophosphate + NADP+ <=> N-Acetyl-L-glutamate 5-phosphate + NADPH + H+ (R03443, EC 1.2.1.38). Catalysed by N-acetyl-gamma-glutamyl-phosphate reductase: argC (AABB31_16465).
4. N-Acetyl-L-glutamate 5-semialdehyde <=> N-Acetylornithine. N-Acetylornithine + 2-Oxoglutarate <=> N-Acetyl-L-glutamate 5-semialdehyde + L-Glutamate (R02283, EC 2.6.1.11). Catalysed by acetylornithine/N-succinyldiaminopimelate aminotransferase: AABB31_18870.
5. N-Acetylornithine <=> L-Ornithine. N-Acetylornithine + H2O <=> Acetate + L-Ornithine (R00669, EC 3.5.1.16). Catalysed by acetylornithine deacetylase: argE (AABB31_12400).

## Reaction sequence 17 (genes listed for only part of it)
1. Uracil <=> 5,6-Dihydrouracil. 5,6-Dihydrouracil + NAD+ <=> Uracil + NADH + H+ (R00977, EC 1.3.1.1). Catalysed by dihydropyrimidine dehydrogenase (NAD+) subunit PreA: preA (AABB31_03275).
2. 5,6-Dihydrouracil <=> 3-Ureidopropionate. 5,6-Dihydrouracil + H2O <=> 3-Ureidopropionate (R02269, EC 3.5.2.2). Catalysed by dihydropyrimidinase: hydA (AABB31_03250).
3. 3-Ureidopropionate <=> beta-Alanine. Reaction R00905.
4. New starting compound: Thymine <=> (R)-5,6-Dihydrothymine. (R)-5,6-Dihydrothymine + NAD+ <=> Thymine + NADH + H+ (R11026, EC 1.3.1.1). Catalysed by dihydropyrimidine dehydrogenase (NAD+) subunit PreA: preA.
5. (R)-5,6-Dihydrothymine <=> (R)-3-Ureidoisobutyrate. (R)-5,6-Dihydrothymine + H2O <=> (R)-3-Ureidoisobutyrate (R03055, EC 3.5.2.2). Catalysed by dihydropyrimidinase: hydA.
6. (R)-3-Ureidoisobutyrate <=> (R)-3-Amino-2-methylpropanoate. Reaction R04666.

## Reaction sequence 18
1. beta-D-Glucose 6-phosphate <=> D-Glucono-1,5-lactone 6-phosphate. Reaction R02736 (zwf), as in step 1 of reaction sequence 2.
2. D-Glucono-1,5-lactone 6-phosphate <=> 6-Phospho-D-gluconate. Reaction R02035 (pgl), as in step 2 of reaction sequence 2.
3. 6-Phospho-D-gluconate <=> 2-Dehydro-3-deoxy-6-phospho-D-gluconate. 6-Phospho-D-gluconate <=> 2-Dehydro-3-deoxy-6-phospho-D-gluconate + H2O (R02036, EC 4.2.1.12). Catalysed by phosphogluconate dehydratase: edd (AABB31_13890).
4. 2-Dehydro-3-deoxy-6-phospho-D-gluconate <=> D-Glyceraldehyde 3-phosphate + Pyruvate (R05605, EC 4.1.2.14). Catalysed by 2-dehydro-3-deoxyphosphogluconate aldolase / (4S)-4-hydroxy-2-oxoglutarate aldolase: eda (AABB31_13885).

## Reaction sequence 19
1. Glycine + Lipoylprotein <=> [Protein]-S8-aminomethyldihydrolipoyllysine + CO2 (R03425, EC 1.4.4.2). Catalysed by glycine cleavage system P protein (glycine dehydrogenase): gcvP (AABB31_21975).
2. [Protein]-S8-aminomethyldihydrolipoyllysine + Tetrahydrofolate <=> Dihydrolipoylprotein + 5,10-Methylenetetrahydrofolate + Ammonia (R04125, EC 2.1.2.10). Catalysed by glycine cleavage system T protein (aminomethyltransferase): gcvT (AABB31_21985).
3. Dihydrolipoylprotein <=> Lipoylprotein. Dihydrolipoylprotein + NAD+ <=> Lipoylprotein + NADH + H+ (R03815, EC 1.8.1.4). Catalysed by dihydrolipoyl dehydrogenase: lpdA.
4. From the substrate of step 2: Glycine + Tetrahydrofolate <=> Ammonia + 5,10-Methylenetetrahydrofolate. Glycine + Tetrahydrofolate + NAD+ <=> 5,10-Methylenetetrahydrofolate + Ammonia + CO2 + NADH + H+ (R01221, EC 1.4.1.27). Catalysed by glycine cleavage system P protein (glycine dehydrogenase): gcvP; dihydrolipoyl dehydrogenase: lpdA; glycine cleavage system T protein (aminomethyltransferase): gcvT; glycine cleavage system H protein: gcvH (AABB31_21980).

## Reaction sequence 20
1. D-Glucose 1-phosphate <=> dTDP-glucose. dTTP + D-Glucose 1-phosphate <=> Diphosphate + dTDP-glucose (R02328, EC 2.7.7.24). Catalysed by glucose-1-phosphate thymidylyltransferase: rfbA (AABB31_08890).
2. dTDP-glucose <=> dTDP-4-oxo-6-deoxy-D-glucose. dTDP-glucose <=> dTDP-4-oxo-6-deoxy-D-glucose + H2O (R06513, EC 4.2.1.46). Catalysed by dTDP-glucose 4,6-dehydratase: rfbB (AABB31_08900).
3. dTDP-4-oxo-6-deoxy-D-glucose <=> dTDP-4-dehydro-beta-L-rhamnose (R06514, EC 5.1.3.13). Catalysed by dTDP-4-dehydrorhamnose 3,5-epimerase: rfbC (AABB31_08905).
4. dTDP-4-dehydro-beta-L-rhamnose <=> dTDP-L-rhamnose. dTDP-L-rhamnose + NADP+ <=> dTDP-4-dehydro-beta-L-rhamnose + NADPH + H+ (R02777, EC 1.1.1.133). Catalysed by dTDP-4-dehydrorhamnose reductase: rfbD (AABB31_08895).

## Reaction sequence 21 (genes listed for only part of it)
1. D-Glucose 1-phosphate <=> UDP-glucose. UTP + D-Glucose 1-phosphate <=> Diphosphate + UDP-glucose (R00289, EC 2.7.7.9). Catalysed by UTP--glucose-1-phosphate uridylyltransferase: galU (AABB31_06145).
2. UDP-glucose <=> Amylose. Reaction R00292.
3. From the substrate of step 1: D-Glucose 1-phosphate <=> ADP-glucose. ATP + D-Glucose 1-phosphate <=> Diphosphate + ADP-glucose (R00948, EC 2.7.7.27). Catalysed by glucose-1-phosphate adenylyltransferase: glgC (AABB31_18555).
4. ADP-glucose <=> Amylose. ADP-glucose + Amylose <=> ADP + Amylose (R02421, EC 2.4.1.21). Catalysed by starch synthase: glgA (AABB31_18550).
5. Amylose <=> Starch (R02110, EC 2.4.1.18). Catalysed by 1,4-alpha-glucan branching enzyme: glgB (AABB31_18560).

## Reaction sequence 22
1. Octanoyl-[acp] <=> [Lipoyl-carrier protein E2]-N6-octanoyl-L-lysine. Octanoyl-[acp] + Lipoyl-carrier protein E2 <=> [Lipoyl-carrier protein E2]-N6-octanoyl-L-lysine + Acyl-carrier protein (R12427, EC 2.3.1.181). Catalysed by lipoyl(octanoyl) transferase: lipB (AABB31_11750).
2. [Lipoyl-carrier protein E2]-N6-octanoyl-L-lysine <=> Enzyme N6-(dihydrolipoyl)lysine. [Lipoyl-carrier protein E2]-N6-octanoyl-L-lysine + [Fe-S] cluster scaffold protein carrying a [4Fe-4S]2+ cluster + 2 S-Adenosyl-L-methionine + 2 Reduced [2Fe-2S] ferredoxin + 8 H+ <=> Enzyme N6-(dihydrolipoyl)lysine + [Fe-S] cluster scaffold protein + 2 Hydrogen sulfide + 4 Fe2+ + 2 L-Methionine + 2 5'-Deoxyadenosine + 2 Oxidized [2Fe-2S] ferredoxin (R12423, EC 2.8.1.8). Catalysed by lipoyl synthase: lipA (AABB31_15785).
3. From the substrate of step 1: Octanoyl-[acp] <=> [Glycine cleavage system H]-N6-octanoyl-L-lysine. Octanoyl-[acp] + Glycine cleavage system H <=> [Glycine cleavage system H]-N6-octanoyl-L-lysine + Acyl-carrier protein (R12428, EC 2.3.1.181). Catalysed by lipoyl(octanoyl) transferase: lipB.
4. [Glycine cleavage system H]-N6-octanoyl-L-lysine <=> Dihydrolipoylprotein. [Glycine cleavage system H]-N6-octanoyl-L-lysine + [Fe-S] cluster scaffold protein carrying a [4Fe-4S]2+ cluster + 2 S-Adenosyl-L-methionine + 2 Reduced [2Fe-2S] ferredoxin + 8 H+ <=> Dihydrolipoylprotein + [Fe-S] cluster scaffold protein + 2 Hydrogen sulfide + 4 Fe2+ + 2 L-Methionine + 2 5'-Deoxyadenosine + 2 Oxidized [2Fe-2S] ferredoxin (R12424, EC 2.8.1.8). Catalysed by lipoyl synthase: lipA.

## Reaction sequence 23 (genes listed for only part of it)
1. Lycopene <=> 1-Hydroxy-1,2-dihydrolycopene. Lycopene + H2O <=> 1-Hydroxy-1,2-dihydrolycopene (R07519, EC 4.2.1.131). Catalysed by carotenoid 1,2-hydratase: crtC (AABB31_03185).
2. 1-Hydroxy-1,2-dihydrolycopene <=> 3,4-Dehydrorhodopin. 1-Hydroxy-1,2-dihydrolycopene + Acceptor <=> 3,4-Dehydrorhodopin + Reduced acceptor (R07520, EC 1.3.99.27). Catalysed by 1-hydroxycarotenoid 3,4-desaturase: crtD (AABB31_03175).
3. 3,4-Dehydrorhodopin <=> Anhydrorhodovibrin. Reaction R07521.
4. Anhydrorhodovibrin <=> Rhodovibrin. Anhydrorhodovibrin + H2O <=> Rhodovibrin (R07522, EC 4.2.1.131). Catalysed by carotenoid 1,2-hydratase: crtC.
5. Rhodovibrin <=> Hydroxyspirilloxanthin (R07523, EC 1.3.99.27). Catalysed by 1-hydroxycarotenoid 3,4-desaturase: crtD.
6. Hydroxyspirilloxanthin <=> Spirilloxanthin. Reaction R07524.

## Reaction sequence 24
1. Choline <=> Betaine aldehyde. Choline + Acceptor <=> Betaine aldehyde + Reduced acceptor (R01025, EC 1.1.99.1). Catalysed by choline dehydrogenase: betA (AABB31_10290).
2. Betaine aldehyde <=> Betaine. Betaine aldehyde + NAD+ + H2O <=> Betaine + NADH + 2 H+ (R02565, EC 1.2.1.8). Catalysed by betaine-aldehyde dehydrogenase: betB (AABB31_10285). Alternatively: Betaine aldehyde + NADP+ + H2O <=> Betaine + NADPH + 2 H+ (R02566, EC 1.2.1.8). Catalysed by betaine-aldehyde dehydrogenase: betB.

## Reaction sequence 25 (genes listed for only part of it)
1. IMP <=> N6-(1,2-Dicarboxyethyl)-AMP. Reaction R01135.
2. N6-(1,2-Dicarboxyethyl)-AMP <=> AMP. N6-(1,2-Dicarboxyethyl)-AMP <=> Fumarate + AMP (R01083, EC 4.3.2.2). Catalysed by adenylosuccinate lyase: purB.
3. AMP => ADP. Reaction R00127 or R00333.
4. ADP <=> ATP. ATP + NDP <=> ADP + Nucleoside triphosphate (R00331, EC 2.7.4.6). Catalysed by nucleoside-diphosphate kinase: ndk.

## Reaction sequence 26
1. L-Glutamate <=> gamma-L-Glutamyl-L-cysteine. ATP + L-Glutamate + L-Cysteine <=> ADP + Orthophosphate + gamma-L-Glutamyl-L-cysteine (R00894, EC 6.3.2.2). Catalysed by glutamate---cysteine ligase: AABB31_07815.
2. gamma-L-Glutamyl-L-cysteine <=> Glutathione. ATP + gamma-L-Glutamyl-L-cysteine + Glycine <=> ADP + Orthophosphate + Glutathione (R00497, EC 6.3.2.3). Catalysed by glutathione synthase: gshB (AABB31_20535).

## Reaction sequence 27 (genes listed for only part of it)
1. L-Glutamate <=> L-Glutamyl 5-phosphate. ATP + L-Glutamate <=> ADP + L-Glutamyl 5-phosphate (R00239, EC 2.7.2.11). Catalysed by glutamate 5-kinase: proB (AABB31_15095).
2. L-Glutamyl 5-phosphate <=> L-Glutamate 5-semialdehyde. Reaction R03313.
3. L-Glutamate 5-semialdehyde <=> (S)-1-Pyrroline-5-carboxylate. L-Glutamate 5-semialdehyde <=> (S)-1-Pyrroline-5-carboxylate + H2O (R03314). Non-enzymatic.
4. (S)-1-Pyrroline-5-carboxylate <=> L-Proline. L-Proline + NADP+ <=> (S)-1-Pyrroline-5-carboxylate + NADPH + H+ (R01251, EC 1.5.1.2). Catalysed by pyrroline-5-carboxylate reductase: proC (AABB31_01185), proC (AABB31_11010).

## Reaction sequence 28 (genes listed for only part of it)
1. Nitrate <=> Nitrite. Reaction R00791 or R00794 or R00796 or R00798.
2. Nitrite <=> Ammonia. Ammonia + 3 NAD+ + 2 H2O <=> Nitrite + 3 NADH + 3 H+ (R00787, EC 1.7.1.4). Catalysed by nitrite reductase [NAD(P)H] small subunit: nirD (AABB31_09185); nitrite reductase [NAD(P)H] large subunit: nirB (AABB31_09180). Alternatively: Ammonia + 3 NADP+ + 2 H2O <=> Nitrite + 3 NADPH + 3 H+ (R00789, EC 1.7.1.4). Catalysed by nitrite reductase [NAD(P)H] small subunit: nirD; nitrite reductase [NAD(P)H] large subunit: nirB.

## Reaction sequence 29 (genes listed for only part of it)
1. 3-Methyl-2-oxobutanoic acid + Acetyl-CoA <=> alpha-Isopropylmalate. Reaction R01213.
2. alpha-Isopropylmalate => (2R,3S)-3-Isopropylmalate. alpha-Isopropylmalate <=> 2-Isopropylmaleate + H2O (R03968, EC 4.2.1.33). Catalysed by 3-isopropylmalate/(R)-2-methylmalate dehydratase large subunit: leuC (AABB31_20250); 3-isopropylmalate/(R)-2-methylmalate dehydratase small subunit: leuD (AABB31_20240). Then: (2R,3S)-3-Isopropylmalate <=> 2-Isopropylmaleate + H2O (R04001, EC 4.2.1.33). Catalysed by 3-isopropylmalate/(R)-2-methylmalate dehydratase large subunit: leuC; 3-isopropylmalate/(R)-2-methylmalate dehydratase small subunit: leuD.
3. (2R,3S)-3-Isopropylmalate <=> 4-Methyl-2-oxopentanoate. Reaction R04426 then R01652.

## Reaction sequence 30
1. L-Proline <=> (S)-1-Pyrroline-5-carboxylate. L-Proline + Quinone <=> (S)-1-Pyrroline-5-carboxylate + Hydroquinone (R01253, EC 1.5.5.2). Catalysed by RHH-type transcriptional regulator, proline utilization regulon repressor / proline dehydrogenase / delta 1-pyrroline-5-carboxylate dehydrogenase: putA (AABB31_19770).
2. (S)-1-Pyrroline-5-carboxylate <=> L-Glutamate 5-semialdehyde. L-Glutamate 5-semialdehyde <=> (S)-1-Pyrroline-5-carboxylate + H2O (R03314). Non-enzymatic.
3. L-Glutamate 5-semialdehyde <=> L-Glutamate. L-Glutamate 5-semialdehyde + NADP+ + H2O <=> L-Glutamate + NADPH + H+ (R13148, EC 1.2.1.88). Catalysed by RHH-type transcriptional regulator, proline utilization regulon repressor / proline dehydrogenase / delta 1-pyrroline-5-carboxylate dehydrogenase: putA.

## Reaction sequence 31 (genes listed for only part of it)
1. CO2 + D-Ribulose 1,5-bisphosphate <=> 3-Phospho-D-glycerate. Reaction R00024.
2. 3-Phospho-D-glycerate <=> 3-Phospho-D-glyceroyl phosphate. Reaction R01512 (pgk), as in step 4 of reaction sequence 8.
3. 3-Phospho-D-glyceroyl phosphate <=> D-Glyceraldehyde 3-phosphate. Reaction R01061 or R01063.
4. D-Glyceraldehyde 3-phosphate <=> Glycerone phosphate. Reaction R01015 (tpiA), as in step 6 of reaction sequence 8.
5. D-Glyceraldehyde 3-phosphate + Glycerone phosphate <=> D-Fructose 1,6-bisphosphate. Reaction R01068 (AABB31_13485), as in step 7 of reaction sequence 8.
6. D-Fructose 1,6-bisphosphate <=> D-Fructose 6-phosphate. Reaction R00762 (glpX), as in step 8 of reaction sequence 8.
7. D-Fructose 6-phosphate + D-Glyceraldehyde 3-phosphate <=> D-Erythrose 4-phosphate + D-Xylulose 5-phosphate. Reaction R01067 (tkt), as in step 8 of reaction sequence 2.
8. D-Erythrose 4-phosphate + Glycerone phosphate <=> Sedoheptulose 1,7-bisphosphate. Sedoheptulose 1,7-bisphosphate <=> Glycerone phosphate + D-Erythrose 4-phosphate (R01829, EC 4.1.2.13). Catalysed by fructose-bisphosphate aldolase, class I: AABB31_13485.
9. From the product of step 7: D-Erythrose 4-phosphate + D-Fructose 6-phosphate <=> Sedoheptulose 7-phosphate + D-Glyceraldehyde 3-phosphate. Reaction R08575 (fsa), as in step 7 of reaction sequence 2.
10. From the product of step 8: Sedoheptulose 1,7-bisphosphate <=> Sedoheptulose 7-phosphate. Sedoheptulose 1,7-bisphosphate + H2O <=> Sedoheptulose 7-phosphate + Orthophosphate (R01845, EC 3.1.3.11, 3.1.3.37). Catalysed by fructose-1,6-bisphosphatase II / sedoheptulose-1,7-bisphosphatase: glpX.
11. Sedoheptulose 7-phosphate + D-Glyceraldehyde 3-phosphate <=> D-Ribose 5-phosphate + D-Xylulose 5-phosphate. Reaction R01641 (tkt), as in step 6 of reaction sequence 2.
12. D-Ribose 5-phosphate <=> D-Ribulose 5-phosphate. Reaction R01056 (rpiA), as in step 5 of reaction sequence 2.
13. From the product of step 11: D-Xylulose 5-phosphate <=> D-Ribulose 5-phosphate. Reaction R01529 (rpe), as in step 4 of reaction sequence 2.
14. D-Ribulose 5-phosphate <=> D-Ribulose 1,5-bisphosphate. Reaction R01523.

## Reaction sequence 32 (genes listed for only part of it)
1. 5-Phospho-alpha-D-ribose 1-diphosphate <=> 1-(5-Phospho-D-ribosyl)-ATP. 1-(5-Phospho-D-ribosyl)-ATP + Diphosphate <=> ATP + 5-Phospho-alpha-D-ribose 1-diphosphate (R01071, EC 2.4.2.17). Catalysed by ATP phosphoribosyltransferase: hisG (AABB31_22270).
2. 1-(5-Phospho-D-ribosyl)-ATP <=> Phosphoribosyl-AMP. 1-(5-Phospho-D-ribosyl)-ATP + H2O <=> Phosphoribosyl-AMP + Diphosphate (R04035, EC 3.6.1.31). Catalysed by phosphoribosyl-ATP pyrophosphohydrolase: AABB31_18220.
3. Phosphoribosyl-AMP <=> 5-(5-Phospho-D-ribosylaminoformimino)-1-(5-phosphoribosyl)-imidazole-4-carboxamide. Phosphoribosyl-AMP + H2O <=> 5-(5-Phospho-D-ribosylaminoformimino)-1-(5-phosphoribosyl)-imidazole-4-carboxamide (R04037, EC 3.5.4.19). Catalysed by phosphoribosyl-AMP cyclohydrolase: hisI (AABB31_14060).
4. 5-(5-Phospho-D-ribosylaminoformimino)-1-(5-phosphoribosyl)-imidazole-4-carboxamide <=> N-(5'-Phospho-D-1'-ribulosylformimino)-5-amino-1-(5''-phospho-D-ribosyl)-4-imidazolecarboxamide (R04640, EC 5.3.1.16). Catalysed by phosphoribosylformimino-5-aminoimidazole carboxamide ribotide isomerase: hisA (AABB31_18245).
5. N-(5'-Phospho-D-1'-ribulosylformimino)-5-amino-1-(5''-phospho-D-ribosyl)-4-imidazolecarboxamide <=> D-erythro-1-(Imidazol-4-yl)glycerol 3-phosphate. N-(5'-Phospho-D-1'-ribulosylformimino)-5-amino-1-(5''-phospho-D-ribosyl)-4-imidazolecarboxamide + L-Glutamine <=> D-erythro-1-(Imidazol-4-yl)glycerol 3-phosphate + 1-(5'-Phosphoribosyl)-5-amino-4-imidazolecarboxamide + L-Glutamate (R04558, EC 4.3.2.10). Catalysed by imidazole glycerol-phosphate synthase subunit HisF: hisF (AABB31_18225); imidazole glycerol-phosphate synthase subunit HisH: hisH (AABB31_18260).
6. D-erythro-1-(Imidazol-4-yl)glycerol 3-phosphate <=> 3-(Imidazol-4-yl)-2-oxopropyl phosphate. D-erythro-1-(Imidazol-4-yl)glycerol 3-phosphate <=> 3-(Imidazol-4-yl)-2-oxopropyl phosphate + H2O (R03457, EC 4.2.1.19). Catalysed by imidazoleglycerol-phosphate dehydratase: hisB (AABB31_18265).
7. 3-(Imidazol-4-yl)-2-oxopropyl phosphate <=> L-Histidinol phosphate. Reaction R03243.
8. L-Histidinol phosphate <=> L-Histidinol. Reaction R03013.
9. L-Histidinol <=> L-Histidinal. L-Histidinol + NAD+ <=> L-Histidinal + NADH + H+ (R03012, EC 1.1.1.23). Catalysed by histidinol dehydrogenase: hisD (AABB31_19025).
10. L-Histidinal <=> L-Histidine. L-Histidinal + H2O + NAD+ <=> L-Histidine + NADH + H+ (R01163, EC 1.1.1.23). Catalysed by histidinol dehydrogenase: hisD.

## Reaction sequence 33 (genes listed for only part of it)
1. L-Glutamate <=> L-Glutamyl-tRNA(Glu). tRNA(Glu) + L-Glutamate + ATP <=> L-Glutamyl-tRNA(Glu) + Diphosphate + AMP (R05578, EC 6.1.1.17). Catalysed by glutamyl-tRNA synthetase: gltX (AABB31_16410), gltX (AABB31_22190).
2. L-Glutamyl-tRNA(Glu) <=> (S)-4-Amino-5-oxopentanoate. Reaction R04109.
3. (S)-4-Amino-5-oxopentanoate <=> 5-Aminolevulinate. Reaction R02272.
4. 5-Aminolevulinate <=> Porphobilinogen. 2 5-Aminolevulinate <=> Porphobilinogen + 2 H2O (R00036, EC 4.2.1.24). Catalysed by porphobilinogen synthase: hemB (AABB31_14150).
5. Porphobilinogen <=> Hydroxymethylbilane. 4 Porphobilinogen + H2O <=> Hydroxymethylbilane + 4 Ammonia (R00084, EC 2.5.1.61). Catalysed by hydroxymethylbilane synthase: hemC (AABB31_09890).
6. Hydroxymethylbilane <=> Uroporphyrinogen III. Reaction R03165.
7. Uroporphyrinogen III <=> Coproporphyrinogen III. Uroporphyrinogen III <=> Coproporphyrinogen III + 4 CO2 (R03197, EC 4.1.1.37). Catalysed by uroporphyrinogen decarboxylase: hemE (AABB31_09885).
8. Coproporphyrinogen III <=> Protoporphyrinogen IX. Coproporphyrinogen III + Oxygen <=> Protoporphyrinogen IX + 2 CO2 + 2 H2O (R03220, EC 1.3.3.3). Catalysed by coproporphyrinogen III oxidase: hemF (AABB31_09870). Alternatively: Coproporphyrinogen III + 2 S-Adenosyl-L-methionine <=> Protoporphyrinogen IX + 2 CO2 + 2 L-Methionine + 2 5'-Deoxyadenosine (R06895, EC 1.3.98.3). Catalysed by oxygen-independent coproporphyrinogen III oxidase: hemN (AABB31_07135).
9. Protoporphyrinogen IX <=> Protoporphyrin. Protoporphyrinogen IX + 3 Acceptor <=> Protoporphyrin + 3 Reduced acceptor (R12605, EC 1.3.99.-). Catalysed by protoporphyrinogen IX oxidase: hemJ (AABB31_04495).
10. Protoporphyrin <=> Heme. Protoporphyrin + Fe2+ <=> Heme + 2 H+ (R00310, EC 4.98.1.1). Catalysed by protoporphyrin/coproporphyrin ferrochelatase: hemH (AABB31_04340).

## Reaction sequence 34 (genes listed for only part of it)
1. Cob(II)yrinate a,c diamide <=> Adenosyl cobyrinate a,c diamide. 2 ATP + 2 Cob(II)yrinate a,c diamide + [Reduced NADPH---hemoprotein reductase] <=> 2 Triphosphate + 2 Adenosyl cobyrinate a,c diamide + [Oxidized NADPH---hemoprotein reductase] (R12184, EC 2.5.1.17). Catalysed by cob(I)alamin adenosyltransferase: cobO (AABB31_08085).
2. Adenosyl cobyrinate a,c diamide <=> Adenosyl cobyrinate hexaamide. Reaction R05225.
3. Adenosyl cobyrinate hexaamide <=> Adenosyl cobinamide. ATP + Adenosyl cobyrinate hexaamide + (R)-1-Aminopropan-2-ol <=> ADP + Orthophosphate + Adenosyl cobinamide (R07302, EC 6.3.1.10). Catalysed by adenosylcobinamide-phosphate synthase: cbiB (AABB31_21000).
4. Adenosyl cobinamide <=> Adenosyl cobinamide phosphate. Adenosyl cobinamide + ATP <=> Adenosyl cobinamide phosphate + ADP (R05221, EC 2.7.1.156). Catalysed by adenosylcobinamide kinase / adenosylcobinamide-phosphate guanylyltransferase: cobU (AABB31_20515). Alternatively: Adenosyl cobinamide + GTP <=> Adenosyl cobinamide phosphate + GDP (R06558, EC 2.7.1.156). Catalysed by adenosylcobinamide kinase / adenosylcobinamide-phosphate guanylyltransferase: cobU.
* Alternative to steps 3-4: Adenosyl cobyrinate hexaamide <=> Adenosyl cobinamide phosphate. Adenosyl cobyrinate hexaamide + D-1-Aminopropan-2-ol O-phosphate + ATP <=> Adenosyl cobinamide phosphate + ADP + Orthophosphate (R06529, EC 6.3.1.10). Catalysed by adenosylcobinamide-phosphate synthase: cbiB.
5. Adenosyl cobinamide phosphate <=> Adenosine-GDP-cobinamide. Adenosyl cobinamide phosphate + GTP <=> Adenosine-GDP-cobinamide + Diphosphate (R05222, EC 2.7.7.62). Catalysed by adenosylcobinamide kinase / adenosylcobinamide-phosphate guanylyltransferase: cobU.
6. New starting compound: Dimethylbenzimidazole <=> N1-(5-Phospho-alpha-D-ribosyl)-5,6-dimethylbenzimidazole. Nicotinate D-ribonucleotide + Dimethylbenzimidazole <=> Nicotinate + N1-(5-Phospho-alpha-D-ribosyl)-5,6-dimethylbenzimidazole + H+ (R04148, EC 2.4.2.21). Catalysed by nicotinate-nucleotide--dimethylbenzimidazole phosphoribosyltransferase: cobT (AABB31_18330).
7. N1-(5-Phospho-alpha-D-ribosyl)-5,6-dimethylbenzimidazole <=> alpha-Ribazole. Reaction R04594.
8. Adenosine-GDP-cobinamide + alpha-Ribazole <=> Cobamide coenzyme. Cobamide coenzyme + GMP <=> Adenosine-GDP-cobinamide + alpha-Ribazole (R05223, EC 2.7.8.26). Catalysed by adenosylcobinamide-GDP ribazoletransferase: AABB31_18335.

## Reaction sequence 35 (genes listed for only part of it)
1. Uroporphyrinogen III <=> Precorrin 2. 2 S-Adenosyl-L-methionine + Uroporphyrinogen III <=> 2 S-Adenosyl-L-homocysteine + Precorrin 2 (R03194, EC 2.1.1.107). Catalysed by uroporphyrin-III C-methyltransferase / precorrin-2 dehydrogenase / sirohydrochlorin ferrochelatase: cysG (AABB31_09200), cysG (AABB31_13630); uroporphyrin-III C-methyltransferase: cobA (AABB31_16135).
2. Precorrin 2 <=> Precorrin 3A. S-Adenosyl-L-methionine + Precorrin 2 <=> S-Adenosyl-L-homocysteine + Precorrin 3A + H+ (R03948, EC 2.1.1.130). Catalysed by precorrin-2/cobalt-factor-2 C20-methyltransferase: cobI (AABB31_20950).
3. Precorrin 3A <=> Precorrin 3B. Reaction R05217.
4. Precorrin 3B <=> Precorrin 4. S-Adenosyl-L-methionine + Precorrin 3B <=> S-Adenosyl-L-homocysteine + Precorrin 4 (R05180, EC 2.1.1.131). Catalysed by cobalt-precorrin 5A hydrolase / cobalt-factor III methyltransferase / precorrin-3B C17-methyltransferase: cobJ (AABB31_20945).
5. Precorrin 4 <=> Precorrin 5. S-Adenosyl-L-methionine + Precorrin 4 <=> S-Adenosyl-L-homocysteine + Precorrin 5 (R05181, EC 2.1.1.133). Catalysed by precorrin-4/cobalt-precorrin-4 C11-methyltransferase: cobM (AABB31_20940).
6. Precorrin 5 <=> Precorrin 6X. Reaction R05219.
7. Precorrin 6X <=> Precorrin 6Y. Reaction R05150.
8. Precorrin 6Y <=> Precorrin 8X. 2 S-Adenosyl-L-methionine + Precorrin 6Y <=> 2 S-Adenosyl-L-homocysteine + Precorrin 8X + CO2 (R05149, EC 2.1.1.132). Catalysed by precorrin-6B C5,15-methyltransferase / cobalt-precorrin-6B C5,C15-methyltransferase: cbiE (AABB31_20955).
9. Precorrin 8X <=> Hydrogenobyrinate. Reaction R05177.

The pathway described above: Metabolic pathways - Yoonia rhodophyticola
KEGG pathway yrh01100
